Cardiolipin Biosynthesis CL(14:1(11Z)/15:1(11Z)/15:1(11Z)/22:1(9Z)) (PW009804)

Organism: Saccharomyces cerevisiae S288C
Source: YMDB

Proteins:
Probable 1-acyl-sn-glycerol-3-phosphate acyltransferase (SLC1, YDL052C, P33333); Glycerol-3-phosphate O-acyltransferase 1 (GPT1, YBL011W, P32784); Glycerol-3-phosphate O-acyltransferase 2 (GPT2, YKR067W, P36148); Lysophospholipid acyltransferase (ALE1, YOR175C, Q08548); CDP-diacylglycerol--glycerol-3-phosphate 3-phosphatidyltransferase (PGS1, YCL004W, P25578); Phosphatidate cytidylyltransferase (CDS1, YBR029C, P38221); Cardiolipin synthase (CRD1, YDL142C, Q07560); Lipase 5 (TGL5, YOR081C, Q12043); Lipase 4 (TGL4, YKR089C, P36165); Phosphatidylglycerophosphatase GEP4, mitochondrial (GEP4, YHR100C, P38812); Taz1p (N1NWI7); Cld1p (N1P9W4); Mitochondrial distribution and morphology protein 35 (MDM35, YKL053C-A, O60200); Mitochondrial distribution and morphology protein 10 (MDM10, YAL010C, P18409); Maintenance of mitochondrial morphology protein 1 (MMM1, YLL006W, P41800); Mitochondrial distribution and morphology protein 34 (MDM34, YGL219C, P53083); Phosphatidate cytidylyltransferase, mitochondrial (TAM41, YGR046W, P53230); Protein UPS1, mitochondrial (UPS1, YLR193C, Q05776); Lysophosphatidic acid:oleoyl-CoA acyltransferase 1 (LOA1, YPR139C, Q06508); Mitochondrial distribution and morphology protein 12 (MDM12, YOL009C, Q92328)

Metabolites:
Coenzyme A; Glycerol 3-phosphate; Pyrophosphate; LPA(16:0/0:0); Cytidine triphosphate; Palmityl-CoA; Dihydroxyacetone phosphate; Cytidine monophosphate; NADPH; NADP; hexadec-2-enoyl-CoA; palmitoyl-CoA; hydron; water; phosphate; PA(16:0/16:1(9Z)); CL(14:1(11Z)/15:1(11Z)/15:1(11Z)/22:1(9Z)); 1-MLCL(0:0/16:0/16:0/16:0); 2-MLCL(16:0/16:0/16:0/0:0); CDP-DG(14:1(11Z)/15:1(11Z)); CDP-DG(15:1(11Z)/22:1(9Z)); PA(14:1(11Z)/15:1(11Z)); PGP(16:0/16:0); PG(16:0/16:0); Glycerone phosphate

Reactions of these enzymes among the pathway's metabolites:
1. PA(14:1(11Z)/15:1(11Z)) + Hydrogen Ion + Cytidine triphosphate => Pyrophosphate + CDP-DG(14:1(11Z)/15:1(11Z)); enzyme: Phosphatidate cytidylyltransferase (CDS1), Phosphatidate cytidylyltransferase, mitochondrial (TAM41)
2. CDP-DG(14:1(11Z)/15:1(11Z)) + Glycerol 3-phosphate => PGP(16:0/16:0) + Hydrogen Ion + Cytidine monophosphate; enzyme: CDP-diacylglycerol--glycerol-3-phosphate 3-phosphatidyltransferase (PGS1)
3. PGP(16:0/16:0) + water => phosphate + PG(16:0/16:0); enzyme: Phosphatidylglycerophosphatase GEP4, mitochondrial (GEP4)
4. PG(16:0/16:0) + CDP-DG(15:1(11Z)/22:1(9Z)) => Cytidine monophosphate + Hydrogen Ion + CL(14:1(11Z)/15:1(11Z)/15:1(11Z)/22:1(9Z)); enzyme: Cardiolipin synthase (CRD1)
5. CL(14:1(11Z)/15:1(11Z)/15:1(11Z)/22:1(9Z)) => 1-MLCL(0:0/16:0/16:0/16:0); enzyme: Cld1p (N1P9W4)
6. 2-MLCL(16:0/16:0/16:0/0:0) => CL(14:1(11Z)/15:1(11Z)/15:1(11Z)/22:1(9Z)); enzyme: Taz1p (N1NWI7)